Microbial metabolism in diverse environments - Staphylococcus aureus subsp. aureus ST228/10388 (MRSA)
KEGG pathway saut01120
Organism: Staphylococcus aureus subsp. aureus ST228/10388 (MRSA) (Prokaryotes > Bacteria > Bacilli > Staphylococcus)
Projected from a reference pathway through KEGG orthologs, so not all of it need apply to this organism.
Class: Pathway map

Pentose phosphate pathway (Pentose phosphate cycle) (module M00004, complete in this genome):
(1) beta-D-Glucose 6-phosphate <=> D-Glucono-1,5-lactone 6-phosphate. beta-D-Glucose 6-phosphate + NADP+ <=> D-Glucono-1,5-lactone 6-phosphate + NADPH + H+ (R02736, EC 1.1.1.363, 1.1.1.49). Catalysed by glucose-6-phosphate 1-dehydrogenase: SAI1T1_2010930. Alternatively: beta-D-Glucose 6-phosphate + NAD+ <=> D-Glucono-1,5-lactone 6-phosphate + NADH + H+ (R10907, EC 1.1.1.363). Catalysed by glucose-6-phosphate 1-dehydrogenase: SAI1T1_2010930.
(2) D-Glucono-1,5-lactone 6-phosphate <=> 6-Phospho-D-gluconate. D-Glucono-1,5-lactone 6-phosphate + H2O <=> 6-Phospho-D-gluconate (R02035, EC 3.1.1.31). Catalysed by 6-phosphogluconolactonase: SAI1T1_2014590.
(3) 6-Phospho-D-gluconate <=> D-Ribulose 5-phosphate. 6-Phospho-D-gluconate + NADP+ <=> D-Ribulose 5-phosphate + CO2 + NADPH + H+ (R01528, EC 1.1.1.44). Catalysed by 6-phosphogluconate dehydrogenase: gnd (SAI1T1_2010980). Alternatively: 6-Phospho-D-gluconate + NAD+ <=> D-Ribulose 5-phosphate + CO2 + NADH + H+ (R10221, EC 1.1.1.343). Catalysed by 6-phosphogluconate dehydrogenase: gnd.
(4) D-Ribulose 5-phosphate <=> D-Xylulose 5-phosphate (R01529, EC 5.1.3.1). Catalysed by ribulose-phosphate 3-epimerase: cfxE (SAI1T1_2008710).
(5) From the product of step 3: D-Ribulose 5-phosphate <=> D-Ribose 5-phosphate. D-Ribose 5-phosphate <=> D-Ribulose 5-phosphate (R01056, EC 5.3.1.6). Catalysed by ribose 5-phosphate isomerase A: rpiA (SAI1T1_2017290).
(6) D-Ribose 5-phosphate + D-Xylulose 5-phosphate <=> Sedoheptulose 7-phosphate + D-Glyceraldehyde 3-phosphate. Sedoheptulose 7-phosphate + D-Glyceraldehyde 3-phosphate <=> D-Ribose 5-phosphate + D-Xylulose 5-phosphate (R01641, EC 2.2.1.1). Catalysed by transketolase: tktA (SAI1T1_2009630).
(7) Sedoheptulose 7-phosphate + D-Glyceraldehyde 3-phosphate <=> D-Erythrose 4-phosphate + D-Fructose 6-phosphate (R08575, EC 2.2.1.2). Catalysed by transaldolase: SAI1T1_2013070.
(8) D-Erythrose 4-phosphate + D-Xylulose 5-phosphate <=> D-Fructose 6-phosphate + D-Glyceraldehyde 3-phosphate. D-Fructose 6-phosphate + D-Glyceraldehyde 3-phosphate <=> D-Erythrose 4-phosphate + D-Xylulose 5-phosphate (R01067, EC 2.2.1.1). Catalysed by transketolase: tktA.
(9) D-Fructose 6-phosphate <=> alpha-D-Glucose 6-phosphate. alpha-D-Glucose 6-phosphate <=> D-Fructose 6-phosphate (R13199, EC 5.3.1.9). Catalysed by glucose-6-phosphate isomerase: SAI1T1_2006730.
(10) alpha-D-Glucose 6-phosphate <=> beta-D-Glucose 6-phosphate (R02739, EC 5.3.1.9). Catalysed by glucose-6-phosphate isomerase: SAI1T1_2006730.

Formaldehyde assimilation, ribulose monophosphate pathway (module M00345, complete in this genome):
(1) D-Ribulose 5-phosphate + Formaldehyde <=> D-arabino-Hex-3-ulose 6-phosphate (R05338, EC 4.1.2.43). Catalysed by 3-hexulose-6-phosphate synthase: SAI1T1_2004400.
(2) D-arabino-Hex-3-ulose 6-phosphate <=> D-Fructose 6-phosphate (R05339, EC 5.3.1.27). Catalysed by 6-phospho-3-hexuloisomerase: SAI1T1_2004410.
(3) D-Fructose 6-phosphate <=> D-Fructose 1,6-bisphosphate. ATP + D-Fructose 6-phosphate <=> ADP + D-Fructose 1,6-bisphosphate (R00756, EC 2.7.1.11). Catalysed by 6-phosphofructokinase 1: pfkA (SAI1T1_2012380).
(4) D-Fructose 1,6-bisphosphate <=> D-Glyceraldehyde 3-phosphate. D-Fructose 1,6-bisphosphate <=> Glycerone phosphate + D-Glyceraldehyde 3-phosphate (R01068, EC 4.1.2.13). Catalysed by fructose-bisphosphate aldolase, class I: fda (SAI1T1_2019460); fructose-bisphosphate aldolase, class II: SAI1T1_2015650.

Phosphate acetyltransferase-acetate kinase pathway, acetyl-CoA => acetate (module M00579, complete in this genome):
(1) Acetyl-CoA <=> Acetyl phosphate. Acetyl-CoA + Orthophosphate <=> CoA + Acetyl phosphate (R00230, EC 2.3.1.8). Catalysed by phosphate acetyltransferase: pta (SAI1T1_2004520).
(2) Acetyl phosphate <=> Acetate. ATP + Acetate <=> ADP + Acetyl phosphate (R00315, EC 2.7.2.1). Catalysed by acetate kinase: ackA (SAI1T1_2012490).

Reductive pentose phosphate cycle (Calvin cycle) (module M00165, partly present):
(1) CO2 + D-Ribulose 1,5-bisphosphate <=> 3-Phospho-D-glycerate. Reaction R00024. No gene is listed for this step.
(2) 3-Phospho-D-glycerate <=> 3-Phospho-D-glyceroyl phosphate. ATP + 3-Phospho-D-glycerate <=> ADP + 3-Phospho-D-glyceroyl phosphate (R01512, EC 2.7.2.3). Catalysed by phosphoglycerate kinase: pgk (SAI1T1_2006070).
(3) 3-Phospho-D-glyceroyl phosphate <=> D-Glyceraldehyde 3-phosphate. D-Glyceraldehyde 3-phosphate + Orthophosphate + NAD+ <=> 3-Phospho-D-glyceroyl phosphate + NADH + H+ (R01061, EC 1.2.1.12, 1.2.1.59). Catalysed by glyceraldehyde 3-phosphate dehydrogenase (phosphorylating): gap (SAI1T1_2006060); glyceraldehyde-3-phosphate dehydrogenase (NAD(P)+) (phosphorylating): gapB (SAI1T1_2012270). Alternatively: D-Glyceraldehyde 3-phosphate + Orthophosphate + NADP+ <=> 3-Phospho-D-glyceroyl phosphate + NADPH + H+ (R01063, EC 1.2.1.59). Catalysed by glyceraldehyde-3-phosphate dehydrogenase (NAD(P)+) (phosphorylating): gapB.
(4) D-Glyceraldehyde 3-phosphate <=> Glycerone phosphate (R01015, EC 5.3.1.1). Catalysed by triosephosphate isomerase (TIM): tpi (SAI1T1_2006080).
(5) D-Glyceraldehyde 3-phosphate + Glycerone phosphate <=> D-Fructose 1,6-bisphosphate. Reaction R01068 (fda, SAI1T1_2015650), as in step 4 of module M00345.
(6) D-Fructose 1,6-bisphosphate <=> D-Fructose 6-phosphate. D-Fructose 1,6-bisphosphate + H2O <=> D-Fructose 6-phosphate + Orthophosphate (R00762, EC 3.1.3.11). Catalysed by fructose-1,6-bisphosphatase III: fbp (SAI1T1_2018730).
(7) D-Fructose 6-phosphate + D-Glyceraldehyde 3-phosphate <=> D-Erythrose 4-phosphate + D-Xylulose 5-phosphate. Reaction R01067 (tktA), as in step 8 of module M00004.
(8) D-Erythrose 4-phosphate + Glycerone phosphate <=> Sedoheptulose 1,7-bisphosphate. Sedoheptulose 1,7-bisphosphate <=> Glycerone phosphate + D-Erythrose 4-phosphate (R01829, EC 4.1.2.13). Catalysed by fructose-bisphosphate aldolase, class I: fda; fructose-bisphosphate aldolase, class II: SAI1T1_2015650.
(9) From the product of step 7: D-Erythrose 4-phosphate + D-Fructose 6-phosphate <=> Sedoheptulose 7-phosphate + D-Glyceraldehyde 3-phosphate. Reaction R08575 (SAI1T1_2013070), as in step 7 of module M00004.
(10) From the product of step 8: Sedoheptulose 1,7-bisphosphate <=> Sedoheptulose 7-phosphate. Reaction R01845. No gene is listed for this step.
(11) Sedoheptulose 7-phosphate + D-Glyceraldehyde 3-phosphate <=> D-Ribose 5-phosphate + D-Xylulose 5-phosphate. Reaction R01641 (tktA), as in step 6 of module M00004.
(12) D-Ribose 5-phosphate <=> D-Ribulose 5-phosphate. Reaction R01056 (rpiA), as in step 5 of module M00004.
(13) From the product of step 11: D-Xylulose 5-phosphate <=> D-Ribulose 5-phosphate. Reaction R01529 (cfxE), as in step 4 of module M00004.
(14) D-Ribulose 5-phosphate <=> D-Ribulose 1,5-bisphosphate. Reaction R01523. No gene is listed for this step.

Reductive citrate cycle (Arnon-Buchanan cycle) (module M00173, partly present):
(1) Acetyl-CoA <=> Pyruvate. 2 Reduced ferredoxin + Acetyl-CoA + CO2 + 2 H+ <=> 2 Oxidized ferredoxin + Pyruvate + CoA (R01196, EC 1.2.7.11). Catalysed by 2-oxoglutarate/2-oxoacid ferredoxin oxidoreductase subunit alpha: SAI1T1_2009270; 2-oxoglutarate/2-oxoacid ferredoxin oxidoreductase subunit beta: SAI1T1_2009280.
(2) Pyruvate <=> Phosphoenolpyruvate. Reaction R00199 or R00206. No gene is listed for this step.
(3) Phosphoenolpyruvate <=> Oxaloacetate. Reaction R00345. No gene is listed for this step.
- Alternative to steps 2-3: Pyruvate <=> Oxaloacetate. ATP + Pyruvate + HCO3- <=> ADP + Orthophosphate + Oxaloacetate (R00344, EC 6.4.1.1). Catalysed by pyruvate carboxylase: pycA (SAI1T1_2007920).
(4) Oxaloacetate <=> (S)-Malate. Reaction R00342. No gene is listed for this step.
(5) (S)-Malate <=> Fumarate. (S)-Malate <=> Fumarate + H2O (R01082, EC 4.2.1.2). Catalysed by fumarate hydratase, class II: SAI1T1_2013700.
(6) Fumarate <=> Succinate. Quinone + Succinate <=> Hydroquinone + Fumarate (R02164, EC 1.3.5.1). Catalysed by succinate dehydrogenase flavoprotein subunit: SAI1T1_2008170; succinate dehydrogenase iron-sulfur subunit: SAI1T1_2008180; succinate dehydrogenase cytochrome b subunit: sdhC (SAI1T1_2008160).
(7) Succinate <=> Succinyl-CoA. ATP + Succinate + CoA <=> ADP + Orthophosphate + Succinyl-CoA (R00405, EC 6.2.1.5). Catalysed by succinyl-CoA synthetase alpha subunit: sucD (SAI1T1_2008890); succinyl-CoA synthetase beta subunit: sucC (SAI1T1_2008880).
(8) Succinyl-CoA <=> 2-Oxoglutarate. 2 Reduced ferredoxin + Succinyl-CoA + CO2 + 2 H+ <=> 2 Oxidized ferredoxin + 2-Oxoglutarate + CoA (R01197, EC 1.2.7.11, 1.2.7.3). Catalysed by 2-oxoglutarate/2-oxoacid ferredoxin oxidoreductase subunit alpha: SAI1T1_2009270; 2-oxoglutarate/2-oxoacid ferredoxin oxidoreductase subunit beta: SAI1T1_2009280.
(9) 2-Oxoglutarate <=> Isocitrate. Isocitrate + NADP+ <=> 2-Oxoglutarate + CO2 + NADPH + H+ (R00267, EC 1.1.1.42). Catalysed by isocitrate dehydrogenase: citC (SAI1T1_2012340).
(10) Isocitrate <=> cis-Aconitate. Isocitrate <=> cis-Aconitate + H2O (R01900, EC 4.2.1.3). Catalysed by aconitate hydratase: citB (SAI1T1_2009690).
(11) cis-Aconitate <=> Citrate. Citrate <=> cis-Aconitate + H2O (R01325, EC 4.2.1.3). Catalysed by aconitate hydratase: citB.
(12) Citrate <=> (3S)-Citryl-CoA. Reaction R01322. No gene is listed for this step.
(13) (3S)-Citryl-CoA <=> Oxaloacetate + Acetyl-CoA. Reaction R00354. No gene is listed for this step.

Dissimilatory nitrate reduction, nitrate => ammonia (module M00530, partly present):
(1) Nitrate <=> Nitrite. Nitrite + Acceptor + H2O <=> Nitrate + Reduced acceptor (R00798, EC 1.7.99.-). Catalysed by nitrate reductase / nitrite oxidoreductase, alpha subunit: narG (SAI1T1_2017760); nitrate reductase / nitrite oxidoreductase, beta subunit: narH (SAI1T1_2017750); nitrate reductase gamma subunit: narI (SAI1T1_2017730). Alternatively: Nitrate + Hydroquinone <=> Nitrite + Quinone + H2O (R09497, EC 1.7.5.1). Catalysed by nitrate reductase / nitrite oxidoreductase, alpha subunit: narG; nitrate reductase / nitrite oxidoreductase, beta subunit: narH; nitrate reductase gamma subunit: narI.
(2) Nitrite <=> Ammonia. Ammonia + 3 NAD+ + 2 H2O <=> Nitrite + 3 NADH + 3 H+ (R00787, EC 1.7.1.4). Catalysed by nitrite reductase [NAD(P)H] large subunit: SAI1T1_2017780.

Further reactions:
- Acetyl-CoA <=> Malonyl-CoA. ATP + Acetyl-CoA + HCO3- <=> ADP + Orthophosphate + Malonyl-CoA (R00742, EC 6.4.1.2). Catalysed by acetyl-CoA carboxylase, biotin carboxylase subunit: accC (SAI1T1_2011080), accC_1 (SAI1T1_2011670); acetyl-CoA carboxylase carboxyl transferase subunit alpha: accA (SAI1T1_2012390); acetyl-CoA carboxylase carboxyl transferase subunit beta: accD (SAI1T1_2012400); acetyl-CoA carboxylase biotin carboxyl carrier protein: accB (SAI1T1_2011090).
- Propenoyl-CoA <=> Propanoyl-CoA. Propanoyl-CoA + NADP+ <=> Propenoyl-CoA + NADPH + H+ (R00919, EC 1.3.1.-). Catalysed by acrylyl-CoA reductase (NADPH): SAI1T1_2017580.
- (S)-3-Hydroxybutanoyl-CoA <=> Acetoacetyl-CoA. (S)-3-Hydroxybutanoyl-CoA + NAD+ <=> Acetoacetyl-CoA + NADH + H+ (R01975, EC 1.1.1.35). Catalysed by 3-hydroxyacyl-CoA dehydrogenase: SAI1T1_2001770.
- Acetoacetyl-CoA <=> Acetyl-CoA. 2 Acetyl-CoA <=> CoA + Acetoacetyl-CoA (R00238, EC 2.3.1.16, 2.3.1.9). Catalysed by acetyl-CoA C-acetyltransferase: SAI1T1_2002720, SAI1T1_2004450; acetyl-CoA acyltransferase: SAI1T1_2001760.
- Catechol <=> 2-Hydroxymuconate semialdehyde. Catechol + Oxygen <=> 2-Hydroxymuconate semialdehyde (R00816, EC 1.13.11.2). Catalysed by catechol 2,3-dioxygenase: SAI1T1_2018770.
- Acetaldehyde <=> Acetyl-CoA. Acetaldehyde + CoA + NAD+ <=> Acetyl-CoA + NADH + H+ (R00228, EC 1.2.1.10). Catalysed by acetaldehyde dehydrogenase / alcohol dehydrogenase: adhE (SAI1T1_2001030).
- 4-Methylcatechol <=> 2-Hydroxy-5-methyl-cis,cis-muconic semialdehyde. 4-Methylcatechol + Oxygen <=> 2-Hydroxy-5-methyl-cis,cis-muconic semialdehyde (R05295, EC 1.13.11.2). Catalysed by catechol 2,3-dioxygenase: SAI1T1_2018770.
- Oxaloacetate + Acetyl-CoA <=> Citrate. Citrate + CoA <=> Acetyl-CoA + H2O + Oxaloacetate (R00351, EC 2.3.3.1, 2.3.3.5). Catalysed by citrate synthase: citZ (SAI1T1_2012350).
- Isocitrate <=> Oxalosuccinate. Isocitrate + NADP+ <=> Oxalosuccinate + NADPH + H+ (R01899, EC 1.1.1.42). Catalysed by isocitrate dehydrogenase: citC.
- Oxalosuccinate <=> 2-Oxoglutarate. Oxalosuccinate <=> 2-Oxoglutarate + CO2 (R00268, EC 1.1.1.42). Catalysed by isocitrate dehydrogenase: citC.
- 2-Oxoglutarate <=> L-Glutamate. L-Glutamate + NADP+ + H2O <=> 2-Oxoglutarate + Ammonia + NADPH + H+ (R00248, EC 1.4.1.13). Catalysed by glutamate synthase (NADPH) large chain: gltB (SAI1T1_2003450); glutamate synthase (NADPH) small chain: gltD (SAI1T1_2003460).
- Glutaryl-CoA <=> Crotonoyl-CoA. Glutaryl-CoA + Electron-transferring flavoprotein <=> Crotonoyl-CoA + Reduced electron-transferring flavoprotein + CO2 (R02488, EC 1.3.8.6). Catalysed by glutaryl-CoA dehydrogenase: fadD (SAI1T1_2001780).
- Glycine <=> L-Serine. 5,10-Methylenetetrahydrofolate + Glycine + H2O <=> Tetrahydrofolate + L-Serine (R00945, EC 2.1.2.1). Catalysed by glycine hydroxymethyltransferase: glyA (SAI1T1_2015560).
- Hydroxypyruvate <=> D-Glycerate. D-Glycerate + NAD+ <=> Hydroxypyruvate + NADH + H+ (R01388, EC 1.1.1.26). Catalysed by glyoxylate reductase: SAI1T1_2006530.
- D-Glycerate <=> 2-Phospho-D-glycerate. D-Glycerate + ATP <=> 2-Phospho-D-glycerate + ADP (R08572, EC 2.7.1.165). Catalysed by glycerate 2-kinase: SAI1T1_2005760, glxK (SAI1T1_2018050).
- 2-Phospho-D-glycerate <=> Phosphoenolpyruvate. 2-Phospho-D-glycerate <=> Phosphoenolpyruvate + H2O (R00658, EC 4.2.1.11). Catalysed by enolase 1/2/3: eno (SAI1T1_2006100).
- 3-Oxoadipyl-CoA <=> Succinyl-CoA. Succinyl-CoA + Acetyl-CoA <=> CoA + 3-Oxoadipyl-CoA (R00829, EC 2.3.1.16). Catalysed by acetyl-CoA acyltransferase: SAI1T1_2001760.
- Acetate <=> Acetyl-CoA. ATP + Acetate + CoA <=> AMP + Diphosphate + Acetyl-CoA (R00235, EC 6.2.1.1). Catalysed by acetyl-CoA synthetase: acs (SAI1T1_2012700), SAI1T1_2019480.
- Formate + Tetrahydrofolate <=> 10-Formyltetrahydrofolate. Tetrahydrofolate + Formate + ATP <=> ADP + Orthophosphate + 10-Formyltetrahydrofolate (R00943, EC 6.3.4.3). Catalysed by formate--tetrahydrofolate ligase: fhs (SAI1T1_2012690).
- 10-Formyltetrahydrofolate <=> 5,10-Methenyltetrahydrofolate. 5,10-Methenyltetrahydrofolate + H2O <=> 10-Formyltetrahydrofolate + H+ (R01655, EC 3.5.4.9). Catalysed by methylenetetrahydrofolate dehydrogenase (NADP+) / methenyltetrahydrofolate cyclohydrolase: folD (SAI1T1_2007520).
- 5,10-Methenyltetrahydrofolate <=> 5,10-Methylenetetrahydrofolate. 5,10-Methylenetetrahydrofolate + NADP+ <=> 5,10-Methenyltetrahydrofolate + NADPH (R01220, EC 1.5.1.5). Catalysed by methylenetetrahydrofolate dehydrogenase (NADP+) / methenyltetrahydrofolate cyclohydrolase: folD.
- 5,10-Methylenetetrahydrofolate <=> 5-Methyltetrahydrofolate. 5-Methyltetrahydrofolate + NAD+ <=> 5,10-Methylenetetrahydrofolate + NADH + H+ (R07168, EC 1.5.1.54). Catalysed by methionine synthase / methylenetetrahydrofolate reductase (NADH): SAI1T1_2002750.
- L-Aspartate <=> 4-Phospho-L-aspartate. ATP + L-Aspartate <=> ADP + 4-Phospho-L-aspartate (R00480, EC 2.7.2.4). Catalysed by aspartate kinase: SAI1T1_2009530, lysC (SAI1T1_2010060).
- 4-Phospho-L-aspartate <=> L-Aspartate 4-semialdehyde. L-Aspartate 4-semialdehyde + Orthophosphate + NADP+ <=> 4-Phospho-L-aspartate + NADPH + H+ (R02291, EC 1.2.1.11). Catalysed by aspartate-semialdehyde dehydrogenase: asd (SAI1T1_2010070).
- Ascorbate <=> L-Ascorbate 6-phosphate. Protein N(pi)-phospho-L-histidine + Ascorbate <=> Protein histidine + L-Ascorbate 6-phosphate (R07671, EC 2.7.1.194). Catalysed by ascorbate PTS system EIIC component: SAI1T1_2002540.
- Oxaloacetate <=> Phosphoenolpyruvate. ATP + Oxaloacetate <=> ADP + Phosphoenolpyruvate + CO2 (R00341, EC 4.1.1.49). Catalysed by phosphoenolpyruvate carboxykinase (ATP): pckA (SAI1T1_2013120).
- Sulfite <=> Hydrogen sulfide. Hydrogen sulfide + 3 NADP+ + 3 H2O <=> Sulfite + 3 NADPH + 3 H+ (R00858, EC 1.8.1.2). Catalysed by sulfite reductase (NADPH) flavoprotein alpha-component: SAI1T1_2019580.
- Nitrite <=> Ammonia. Ammonia + 3 NADP+ + 2 H2O <=> Nitrite + 3 NADPH + 3 H+ (R00789, EC 1.7.1.4). Catalysed by nitrite reductase [NAD(P)H] large subunit: SAI1T1_2017780.
- Thiosulfate <=> Tetrathionate. 2 Thiosulfate + Decylubiquinone <=> Tetrathionate + Decylubiquinol (R07177, EC 1.8.5.2). Catalysed by thiosulfate dehydrogenase (quinone) large subunit: SAI1T1_2005470.
- (Z)-But-2-ene-1,2,3-tricarboxylate <=> (2S,3R)-3-Hydroxybutane-1,2,3-tricarboxylate. (2S,3R)-3-Hydroxybutane-1,2,3-tricarboxylate <=> (Z)-But-2-ene-1,2,3-tricarboxylate + H2O (R04425, EC 4.2.1.99). Catalysed by aconitate hydratase A / 2-methylisocitrate dehydratase: citB.
- (S)-Malate <=> Oxaloacetate. (S)-Malate + Quinone <=> Oxaloacetate + Hydroquinone (R00361, EC 1.1.5.4). Catalysed by malate dehydrogenase (quinone): mqo1 (SAI1T1_2017530), mqo2 (SAI1T1_2019470).
- Acetaldehyde <=> Acetate. Acetaldehyde + NAD+ + H2O <=> Acetate + NADH + H+ (R00710, EC 1.2.1.3). Catalysed by aldehyde dehydrogenase (NAD+): SAI1T1_2001200, aldA (SAI1T1_2015630).
- Glycolate <=> Glyoxylate. Glycolate + NAD+ <=> Glyoxylate + NADH + H+ (R00717, EC 1.1.1.26). Catalysed by glyoxylate reductase: SAI1T1_2006530.
- Pyruvate <=> Phosphoenolpyruvate. ATP + Pyruvate <=> ADP + Phosphoenolpyruvate (R00200, EC 2.7.1.40). Catalysed by pyruvate kinase: pykA (SAI1T1_2012370).
- Pyruvate <=> Acetyl-CoA. Pyruvate + CoA + NAD+ <=> Acetyl-CoA + CO2 + NADH + H+ (R00209, EC 1.2.1.104). Catalysed by pyruvate dehydrogenase E1 component subunit alpha: SAI1T1_2007760; pyruvate dehydrogenase E1 component subunit beta: pdhB (SAI1T1_2007770); dihydrolipoyl dehydrogenase: pdhD (SAI1T1_2007790), SAI1T1_2011040; pyruvate dehydrogenase E2 component (dihydrolipoyllysine-residue acetyltransferase): pdhC (SAI1T1_2007780).
- Pyruvate <=> Acetyl-CoA. Acetyl-CoA + Formate <=> CoA + Pyruvate (R00212, EC 2.3.1.54). Catalysed by formate C-acetyltransferase: pflB (SAI1T1_2001720).
- L-Glutamate <=> L-Glutamine. 2 L-Glutamate + NADP+ <=> L-Glutamine + 2-Oxoglutarate + NADPH + H+ (R00114, EC 1.4.1.13). Catalysed by glutamate synthase (NADPH) large chain: gltB; glutamate synthase (NADPH) small chain: gltD.
- L-Glutamate <=> 2-Oxoglutarate. L-Glutamate + NAD+ + H2O <=> 2-Oxoglutarate + Ammonia + NADH + H+ (R00243, EC 1.4.1.2). Catalysed by glutamate dehydrogenase: gudB (SAI1T1_2006690).
- 2-Oxoglutarate <=> Succinyl-CoA. 2-Oxoglutarate + CoA + NAD+ <=> Succinyl-CoA + CO2 + NADH + H+ (R08549, EC 1.2.1.105). Catalysed by 2-oxoglutarate dehydrogenase E1 component: sucA (SAI1T1_2010210); dihydrolipoyl dehydrogenase: pdhD, SAI1T1_2011040; 2-oxoglutarate dehydrogenase E2 component (dihydrolipoamide succinyltransferase): odhB (SAI1T1_2010200).
- 4-Aminobutanoate <=> Succinate semialdehyde. 4-Aminobutanoate + 2-Oxoglutarate <=> Succinate semialdehyde + L-Glutamate (R01648, EC 2.6.1.19). Catalysed by 4-aminobutyrate aminotransferase: SAI1T1_2019450.
- L-Glutamyl-tRNA(Glu) <=> (S)-4-Amino-5-oxopentanoate. L-Glutamyl-tRNA(Glu) + NADPH + H+ <=> (S)-4-Amino-5-oxopentanoate + tRNA(Glu) + NADP+ (R04109, EC 1.2.1.70). Catalysed by glutamyl-tRNA reductase: hemA (SAI1T1_2012150).
- (S)-4-Amino-5-oxopentanoate <=> 5-Aminolevulinate. 5-Aminolevulinate <=> (S)-4-Amino-5-oxopentanoate (R02272, EC 5.4.3.8). Catalysed by glutamate-1-semialdehyde 2,1-aminomutase: hemL (SAI1T1_2012100), hemL (SAI1T1_2014100).
- 5-Aminolevulinate <=> Porphobilinogen. 2 5-Aminolevulinate <=> Porphobilinogen + 2 H2O (R00036, EC 4.2.1.24). Catalysed by porphobilinogen synthase: hemB (SAI1T1_2012110).
- Porphobilinogen <=> Hydroxymethylbilane. 4 Porphobilinogen + H2O <=> Hydroxymethylbilane + 4 Ammonia (R00084, EC 2.5.1.61). Catalysed by hydroxymethylbilane synthase: hemC (SAI1T1_2012130).
- Hydroxymethylbilane <=> Uroporphyrinogen III. Hydroxymethylbilane <=> Uroporphyrinogen III + H2O (R03165, EC 4.2.1.75). Catalysed by uroporphyrinogen-III synthase: hemD (SAI1T1_2012120).
- Uroporphyrinogen III <=> Precorrin 2. 2 S-Adenosyl-L-methionine + Uroporphyrinogen III <=> 2 S-Adenosyl-L-homocysteine + Precorrin 2 (R03194, EC 2.1.1.107). Catalysed by uroporphyrin-III C-methyltransferase: nasF (SAI1T1_2017770).
- 3-Phospho-D-glycerate <=> 3-Phosphonooxypyruvate. 3-Phospho-D-glycerate + NAD+ <=> 3-Phosphonooxypyruvate + NADH + H+ (R01513, EC 1.1.1.95). Catalysed by D-3-phosphoglycerate dehydrogenase / 2-oxoglutarate reductase: serA (SAI1T1_2012610).
- D-Ribose 5-phosphate <=> 5-Phospho-alpha-D-ribose 1-diphosphate. ATP + D-Ribose 5-phosphate <=> AMP + 5-Phospho-alpha-D-ribose 1-diphosphate (R01049, EC 2.7.6.1). Catalysed by ribose-phosphate pyrophosphokinase: prs (SAI1T1_2003710).
- D-Lysine <=> 6-Amino-2-oxohexanoate. D-Lysine + 2-Oxo acid <=> 6-Amino-2-oxohexanoate + D-Amino acid (R02851, EC 2.6.1.21). Catalysed by D-alanine transaminase: SAI1T1_2012850.
- L-Serine <=> O-Acetyl-L-serine. L-Serine + Acetyl-CoA <=> O-Acetyl-L-serine + CoA (R00586, EC 2.3.1.30). Catalysed by serine O-acetyltransferase: cysE (SAI1T1_2004060).
- Hydrogen sulfide + O-Acetyl-L-serine <=> Acetate + L-Cysteine. O-Acetyl-L-serine + Hydrogen sulfide <=> L-Cysteine + Acetate (R00897, EC 2.5.1.47). Catalysed by cysteine synthase: cysK (SAI1T1_2003810).
- L-Serine <=> 5,10-Methylenetetrahydromethanopterin. L-Serine + 5,6,7,8-Tetrahydromethanopterin <=> 5,10-Methylenetetrahydromethanopterin + Glycine + H2O (R09099, EC 2.1.2.1). Catalysed by glycine hydroxymethyltransferase: glyA.
- 2-Phospho-D-glycerate <=> 3-Phospho-D-glycerate (R01518, EC 5.4.2.11, 5.4.2.12). Catalysed by 2,3-bisphosphoglycerate-dependent phosphoglycerate mutase: SAI1T1_2002850, gpm (SAI1T1_2017910); 2,3-bisphosphoglycerate-independent phosphoglycerate mutase: pgm (SAI1T1_2006090).
- alpha-D-Glucose 6-phosphate <=> beta-D-Fructose 6-phosphate (R02740, EC 5.3.1.9). Catalysed by glucose-6-phosphate isomerase: SAI1T1_2006730.
- Formate <=> CO2. Formate + NAD+ <=> H+ + CO2 + NADH (R00519, EC 1.17.1.9). Catalysed by formate dehydrogenase: fdh (SAI1T1_2001270); formate dehydrogenase major subunit: SAI1T1_2017040.
- 2,3-Dihydroxytoluene <=> 2-Hydroxy-6-keto-2,4-heptadienoate. 2,3-Dihydroxytoluene + Oxygen <=> 2-Hydroxy-6-keto-2,4-heptadienoate (R04089, EC 1.13.11.2). Catalysed by catechol 2,3-dioxygenase: SAI1T1_2018770.
- D-Gluconic acid <=> 6-Phospho-D-gluconate. ATP + D-Gluconic acid <=> ADP + 6-Phospho-D-gluconate (R01737, EC 2.7.1.12). Catalysed by gluconokinase: gntK (SAI1T1_2018630).
- L-Aspartate 4-semialdehyde <=> (2S,4S)-4-Hydroxy-2,3,4,5-tetrahydrodipicolinate. L-Aspartate 4-semialdehyde + Pyruvate <=> (2S,4S)-4-Hydroxy-2,3,4,5-tetrahydrodipicolinate + H2O (R10147, EC 4.3.3.7). Catalysed by 4-hydroxy-tetrahydrodipicolinate synthase: dapA (SAI1T1_2010080).
- 3-Hydroxypimeloyl-CoA <=> 3-Oxopimeloyl-CoA. 3-Hydroxypimeloyl-CoA + NAD+ <=> 3-Oxopimeloyl-CoA + NADH + H+ (R05305, EC 1.1.1.35). Catalysed by 3-hydroxyacyl-CoA dehydrogenase: SAI1T1_2001770.
- 3-Oxopimeloyl-CoA <=> Glutaryl-CoA. 3-Oxopimeloyl-CoA + CoA <=> Glutaryl-CoA + Acetyl-CoA (R05586, EC 2.3.1.16). Catalysed by acetyl-CoA acyltransferase: SAI1T1_2001760.
- Urea <=> HCO3- + Ammonia. Urea + 2 H2O <=> HCO3- + 2 Ammonia (R13420, EC 3.5.1.5). Catalysed by urease subunit alpha: ureC (SAI1T1_2016900).
- Ammonia <=> L-Glutamine. ATP + L-Glutamate + Ammonia <=> ADP + Orthophosphate + L-Glutamine (R00253, EC 6.3.1.2). Catalysed by glutamine synthetase: glnA (SAI1T1_2009430).
- 3'-Phosphoadenylyl sulfate <=> Adenylyl sulfate. 3'-Phosphoadenylyl sulfate + H2O <=> Adenylyl sulfate + Orthophosphate (R00508, EC 3.1.3.7). Catalysed by bifunctional oligoribonuclease and PAP phosphatase NrnA: SAI1T1_2012430.
- O-Succinyl-L-homoserine + Hydrogen sulfide <=> L-Homocysteine + Succinate (R01288, EC 2.5.1.48). Catalysed by cystathionine gamma-synthase: SAI1T1_2002770.
- Hydrogen sulfide <=> Polysulfide. n Hydrogen sulfide + n Quinone <=> Polysulfide + n Hydroquinone (R10152, EC 1.8.5.4). Catalysed by sulfide:quinone oxidoreductase: SAI1T1_2000470.
- Carbamoyl phosphate <=> Ammonia + CO2. ATP + Ammonia + HCO3- <=> ADP + Carbamoyl phosphate + H2O (R00150, EC 2.7.2.2). Catalysed by carbamate kinase: SAI1T1_2008300, arcC2 (SAI1T1_2019690).
- D-Glucose 1-phosphate <=> UDP-glucose. UTP + D-Glucose 1-phosphate <=> Diphosphate + UDP-glucose (R00289, EC 2.7.7.9). Catalysed by UTP--glucose-1-phosphate uridylyltransferase: gtaB (SAI1T1_2018600).
- (R)-Lactate <=> Pyruvate. (R)-Lactate + NAD+ <=> Pyruvate + NADH + H+ (R00704, EC 1.1.1.28). Catalysed by D-lactate dehydrogenase: ddh (SAI1T1_2018790), SAI1T1_2019040.
- Ethanol <=> Acetaldehyde. Ethanol + NAD+ <=> Acetaldehyde + NADH + H+ (R00754, EC 1.1.1.1). Catalysed by acetaldehyde dehydrogenase / alcohol dehydrogenase: adhE; alcohol dehydrogenase, propanol-preferring: SAI1T1_2004670.
- D-Fructose 1-phosphate <=> Glycerone phosphate. D-Fructose 1-phosphate <=> Glycerone phosphate + D-Glyceraldehyde (R02568, EC 4.1.2.13). Catalysed by fructose-bisphosphate aldolase, class I: fda; fructose-bisphosphate aldolase, class II: SAI1T1_2015650.
- alpha-D-Glucose <=> beta-D-Glucose (R01602, EC 5.1.3.3). Catalysed by aldose 1-epimerase: SAI1T1_2017310.
- beta-D-Glucose <=> beta-D-Glucose 6-phosphate. ATP + beta-D-Glucose <=> ADP + beta-D-Glucose 6-phosphate (R01600, EC 2.7.1.2). Catalysed by glucokinase: glcK (SAI1T1_2011220).
- alpha-D-Glucose <=> alpha-D-Glucose 6-phosphate. ATP + alpha-D-Glucose <=> ADP + alpha-D-Glucose 6-phosphate (R01786, EC 2.7.1.2). Catalysed by glucokinase: glcK.
- D-Glucose 1-phosphate <=> alpha-D-Glucose 6-phosphate (R00959, EC 5.4.2.2). Catalysed by phosphoglucomutase: SAI1T1_2018550.
- Butanal <=> Butanoyl-CoA. Butanal + CoA + NAD+ <=> Butanoyl-CoA + NADH + H+ (R01172, EC 1.2.1.10). Catalysed by acetaldehyde dehydrogenase / alcohol dehydrogenase: adhE.
- L-Homoserine <=> O-Phospho-L-homoserine. ATP + L-Homoserine <=> ADP + O-Phospho-L-homoserine (R01771, EC 2.7.1.39). Catalysed by homoserine kinase: thrB (SAI1T1_2009560).
- O-Phospho-L-homoserine <=> L-Threonine. O-Phospho-L-homoserine + H2O <=> L-Threonine + Orthophosphate (R01466, EC 4.2.3.1). Catalysed by threonine synthase: thrC (SAI1T1_2009550).
- L-Threonine <=> Glycine. L-Threonine <=> Glycine + Acetaldehyde (R00751, EC 4.1.2.48). Catalysed by threonine aldolase: gLY1 (SAI1T1_2009440).
- L-Homoserine <=> L-Aspartate 4-semialdehyde. L-Homoserine + NAD+ <=> L-Aspartate 4-semialdehyde + NADH + H+ (R01773, EC 1.1.1.3). Catalysed by homoserine dehydrogenase: dhoM (SAI1T1_2009540).
- L-Homoserine <=> L-Aspartate 4-semialdehyde. L-Homoserine + NADP+ <=> L-Aspartate 4-semialdehyde + NADPH + H+ (R01775, EC 1.1.1.3). Catalysed by homoserine dehydrogenase: dhoM.
- L-Homoserine <=> O-Succinyl-L-homoserine. Succinyl-CoA + L-Homoserine <=> CoA + O-Succinyl-L-homoserine (R01777, EC 2.3.1.46). Catalysed by homoserine O-acetyltransferase/O-succinyltransferase: SAI1T1_2000100.
- (S)-Lactate <=> Pyruvate. (S)-Lactate + NAD+ <=> Pyruvate + NADH + H+ (R00703, EC 1.1.1.27). Catalysed by L-lactate dehydrogenase: ldh (SAI1T1_2001840), ldh2 (SAI1T1_2019430).
- N-Succinyl-LL-2,6-diaminoheptanedioate <=> LL-2,6-Diaminoheptanedioate. N-Succinyl-LL-2,6-diaminoheptanedioate + H2O <=> Succinate + LL-2,6-Diaminoheptanedioate (R02734, EC 3.5.1.18). Catalysed by succinyl-diaminopimelate desuccinylase: SAI1T1_2012860.
- meso-2,6-Diaminoheptanedioate <=> L-Lysine. meso-2,6-Diaminoheptanedioate <=> L-Lysine + CO2 (R00451, EC 4.1.1.20). Catalysed by diaminopimelate decarboxylase: lysA (SAI1T1_2010130).
- D-Fructose <=> D-Fructose 1-phosphate. Protein N(pi)-phospho-L-histidine + D-Fructose <=> Protein histidine + D-Fructose 1-phosphate (R03232, EC 2.7.1.202). Catalysed by fructose PTS system EIIBC or EIIC component: fruA (SAI1T1_2005400).
- 7-Methyl-3-oxo-6-octenoyl-CoA <=> 5-Methylhex-4-enoyl-CoA + Acetyl-CoA. 7-Methyl-3-oxo-6-octenoyl-CoA + CoA <=> 5-Methylhex-4-enoyl-CoA + Acetyl-CoA (R08091, EC 2.3.1.16). Catalysed by acetyl-CoA acyltransferase: SAI1T1_2001760.
- 5-Methyl-3-oxo-4-hexenoyl-CoA <=> 3-Methylcrotonyl-CoA. 5-Methyl-3-oxo-4-hexenoyl-CoA + CoA <=> 3-Methylcrotonyl-CoA + Acetyl-CoA (R08095, EC 2.3.1.16). Catalysed by acetyl-CoA acyltransferase: SAI1T1_2001760.
- 2,3,4,5-Tetrahydrodipicolinate <=> (2S,4S)-4-Hydroxy-2,3,4,5-tetrahydrodipicolinate. 2,3,4,5-Tetrahydrodipicolinate + NAD+ + H2O <=> (2S,4S)-4-Hydroxy-2,3,4,5-tetrahydrodipicolinate + NADH + H+ (R04198, EC 1.17.1.8). Catalysed by 4-hydroxy-tetrahydrodipicolinate reductase: dapB (SAI1T1_2010090).
- 2,3,4,5-Tetrahydrodipicolinate <=> (2S,4S)-4-Hydroxy-2,3,4,5-tetrahydrodipicolinate. 2,3,4,5-Tetrahydrodipicolinate + NADP+ + H2O <=> (2S,4S)-4-Hydroxy-2,3,4,5-tetrahydrodipicolinate + NADPH + H+ (R04199, EC 1.17.1.8). Catalysed by 4-hydroxy-tetrahydrodipicolinate reductase: dapB.
- 3-Sulfocatechol <=> 2-Hydroxymuconate. 3-Sulfocatechol + Oxygen + H2O <=> 2-Hydroxymuconate + Sulfite (R07795, EC 1.13.11.2). Catalysed by catechol 2,3-dioxygenase: SAI1T1_2018770.
- Chloroacetaldehyde <=> Chloroacetic acid. Chloroacetaldehyde + NAD+ + H2O <=> Chloroacetic acid + NADH + H+ (R05286, EC 1.2.1.3). Catalysed by aldehyde dehydrogenase (NAD+): SAI1T1_2001200, aldA.
- trans-3-Chloro-2-propene-1-ol <=> trans-3-Chloroallyl aldehyde. trans-3-Chloro-2-propene-1-ol + NAD+ <=> trans-3-Chloroallyl aldehyde + NADH + H+ (R05233, EC 1.1.1.1). Catalysed by acetaldehyde dehydrogenase / alcohol dehydrogenase: adhE; alcohol dehydrogenase, propanol-preferring: SAI1T1_2004670.
- trans-3-Chloroallyl aldehyde <=> trans-3-Chloroacrylic acid. trans-3-Chloroallyl aldehyde + H2O <=> trans-3-Chloroacrylic acid + 2 H+ (R05237, EC 1.2.1.3). Catalysed by aldehyde dehydrogenase (NAD+): SAI1T1_2001200, aldA.
- cis-3-Chloro-2-propene-1-ol <=> cis-3-Chloroallyl aldehyde. cis-3-Chloro-2-propene-1-ol + NAD+ <=> cis-3-Chloroallyl aldehyde + NADH + H+ (R05234, EC 1.1.1.1). Catalysed by acetaldehyde dehydrogenase / alcohol dehydrogenase: adhE; alcohol dehydrogenase, propanol-preferring: SAI1T1_2004670.
- cis-3-Chloroallyl aldehyde <=> cis-3-Chloroacrylic acid. cis-3-Chloroallyl aldehyde + H2O <=> cis-3-Chloroacrylic acid + 2 H+ (R05238, EC 1.2.1.3). Catalysed by aldehyde dehydrogenase (NAD+): SAI1T1_2001200, aldA.
- 3-Vinylcatechol <=> 2-Hydroxy-6-oxoocta-2,4,7-trienoate. 3-Vinylcatechol + Oxygen <=> 2-Hydroxy-6-oxoocta-2,4,7-trienoate (R05404, EC 1.13.11.2). Catalysed by catechol 2,3-dioxygenase: SAI1T1_2018770.
- Benzoylacetyl-CoA <=> Benzoyl-CoA. Benzoylacetyl-CoA + CoA <=> Benzoyl-CoA + Acetyl-CoA (R05506, EC 2.3.1.16). Catalysed by acetyl-CoA acyltransferase: SAI1T1_2001760.
- 4-Chlorocatechol <=> 5-Chloro-2-hydroxymuconic semialdehyde. 4-Chlorocatechol + Oxygen <=> 5-Chloro-2-hydroxymuconic semialdehyde (R05406, EC 1.13.11.2). Catalysed by catechol 2,3-dioxygenase: SAI1T1_2018770.
- Lactoyl-CoA <=> (S)-Lactate. Lactoyl-CoA + Acetate <=> (S)-Lactate + Acetyl-CoA (R05508, EC 2.8.3.1). Catalysed by propionate CoA-transferase: SAI1T1_2001800.
- 1-Hydroxymethylnaphthalene <=> 1-Naphthaldehyde. 1-Hydroxymethylnaphthalene + NAD+ <=> 1-Naphthaldehyde + NADH + H+ (R06917, EC 1.1.1.1). Catalysed by acetaldehyde dehydrogenase / alcohol dehydrogenase: adhE; alcohol dehydrogenase, propanol-preferring: SAI1T1_2004670.
- (2-Naphthyl)methanol <=> 2-Naphthaldehyde. (2-Naphthyl)methanol + NAD+ <=> 2-Naphthaldehyde + NADH + H+ (R06927, EC 1.1.1.1). Catalysed by acetaldehyde dehydrogenase / alcohol dehydrogenase: adhE; alcohol dehydrogenase, propanol-preferring: SAI1T1_2004670.
- (R)-Lactate <=> Methylglyoxal. (R)-Lactate <=> Methylglyoxal + H2O (R09796, EC 4.2.1.130). Catalysed by D-lactate dehydratase / protein deglycase: hchA (SAI1T1_2004220).
- Methanesulfonic acid <=> Sulfite. Methanesulfonic acid + Reduced FMN + Oxygen <=> FMN + Sulfite + H2O + Formaldehyde (R10206, EC 1.14.14.34, 1.14.14.5). Catalysed by FMN reductase: SAI1T1_2002600.
- 3,24-Dioxocholest-4-en-26-oyl-CoA <=> 3-Oxochol-4-en-24-oyl-CoA. 3,24-Dioxocholest-4-en-26-oyl-CoA + CoA <=> 3-Oxochol-4-en-24-oyl-CoA + Propanoyl-CoA (R13467, EC 2.3.1.16). Catalysed by acetyl-CoA acyltransferase: SAI1T1_2001760.
- 3,22-Dioxochol-4-en-24-oyl-CoA <=> 3-Oxopregnene-20-carboxyl-CoA. 3,22-Dioxochol-4-en-24-oyl-CoA + CoA <=> 3-Oxopregnene-20-carboxyl-CoA + Acetyl-CoA (R13471, EC 2.3.1.16). Catalysed by acetyl-CoA acyltransferase: SAI1T1_2001760.
- 3-[(3aS,4S,5R,7aS)-5-Hydroxy-7a-methyl-1-oxooctahydro-1H-inden-4-yl]-3-oxopropanoyl-CoA <=> (3aS,4S,5R,7aS)-5-Hydroxy-7a-methyl-1-oxooctahydro-1H-indene-4-carboxyl-CoA + Acetyl-CoA. 3-[(3aS,4S,5R,7aS)-5-Hydroxy-7a-methyl-1-oxooctahydro-1H-inden-4-yl]-3-oxopropanoyl-CoA + CoA <=> (3aS,4S,5R,7aS)-5-Hydroxy-7a-methyl-1-oxooctahydro-1H-indene-4-carboxyl-CoA + Acetyl-CoA (R13479, EC 2.3.1.16). Catalysed by acetyl-CoA acyltransferase: SAI1T1_2001760.
- 9-Carboxy-6-methyl-3,7-dioxononanoyl-CoA <=> 7-Carboxy-4-methyl-5-oxoheptanoyl-CoA. 9-Carboxy-6-methyl-3,7-dioxononanoyl-CoA + CoA <=> 7-Carboxy-4-methyl-5-oxoheptanoyl-CoA + Acetyl-CoA (R13483, EC 2.3.1.16). Catalysed by acetyl-CoA acyltransferase: SAI1T1_2001760.

Modules complete in this genome:
- Formaldehyde assimilation, ribulose monophosphate pathway (M00345)
- Pentose phosphate pathway (Pentose phosphate cycle) (M00004)
- Pentose phosphate pathway, oxidative phase, glucose-6P => ribulose-5P (M00006)
- Pentose phosphate pathway, non-oxidative phase, fructose-6P => ribose-5P (M00007)
- Phosphate acetyltransferase-acetate kinase pathway, acetyl-CoA => acetate (M00579)
- Pentose phosphate pathway, archaea, fructose-6P => ribose-5P (M00580)

Related pathways:
- Glycolysis / Gluconeogenesis; Citrate cycle (TCA cycle); Pentose phosphate pathway; Fructose and mannose metabolism; Ascorbate and aldarate metabolism; Purine metabolism; Glycine, serine and threonine metabolism; Lysine biosynthesis; Lysine degradation; Tyrosine metabolism; Phenylalanine metabolism; Benzoate degradation; Inositol phosphate metabolism; Pyruvate metabolism; Xylene degradation; Chloroalkane and chloroalkene degradation; Naphthalene degradation; Glyoxylate and dicarboxylate metabolism; Styrene degradation; Methane metabolism; Carbon fixation by Calvin cycle; Other carbon fixation pathways; Vitamin B6 metabolism; Nicotinate and nicotinamide metabolism; Pinene, camphor and geraniol degradation; Nitrogen metabolism; Sulfur metabolism
